CHCC10675 (Chrats-Melkonian/mi_cheese): Histidine metabolism
Organism: an organism or community that the file does not name
9 reactions and 10 genes.
The model file names no subsystems; reactions are grouped by the subsystem or pathway that their identifiers have in BiGG, VMH, KEGG or MetaCyc, so a group may be only a fragment of its pathway.

1. 1-(5-phosphoribosyl)-5-[(5-phosphoribosylamino)methylideneamino)imidazole-4-carboxamide isomerase (PRMICI), EC 5.3.1.16
   1-(5-Phosphoribosyl)-5-[(5-phosphoribosylamino)methylideneamino]imidazole-4-carboxamide ⇌ 5-[(5-phospho-1-deoxyribulos-1-ylamino)methylideneamino]-1-(5-phosphoribosyl)imidazole-4-carboxamide  (cytosol)
   Genes: CHCC10675_ID_42_24

2. Imidazole-glycerol-3-phosphate synthase (IG3PS), EC 4.1.3.-
   L-Glutamine + 5-[(5-phospho-1-deoxyribulos-1-ylamino)methylideneamino]-1-(5-phosphoribosyl)imidazole-4-carboxamide → 5-Amino-1-(5-Phospho-D-ribosyl)imidazole-4-carboxamide + D-erythro-1-(Imidazol-4-yl)glycerol 3-phosphate + L-Glutamate + H+  (cytosol)
   Genes: CHCC10675_ID_42_23 and CHCC10675_ID_42_25

3. Imidazoleglycerol-phosphate dehydratase (IGPDH), EC 4.2.1.19
   D-erythro-1-(Imidazol-4-yl)glycerol 3-phosphate → H2O + 3-(Imidazol-4-yl)-2-oxopropyl phosphate  (cytosol)
   Genes: CHCC10675_ID_42_27

4. Histidinol-phosphate transaminase (HSTPT), EC 2.6.1.9
   L-Glutamate + 3-(Imidazol-4-yl)-2-oxopropyl phosphate → 2-Oxoglutarate + L-Histidinol phosphate  (cytosol)
   Genes: CHCC10675_ID_42_32

5. Histidinol-phosphatase (HISTP), EC 3.1.3.15
   H2O + L-Histidinol phosphate → L-Histidinol + Phosphate  (cytosol)
   Genes: CHCC10675_ID_42_21

6. Histidinol dehydrogenase (HISTD), EC 1.1.1.23
   H2O + L-Histidinol + 2 NAD+ → 3 H+ + L-Histidine + 2 NADH  (cytosol)
   Genes: CHCC10675_ID_42_29

7. Phosphoribosylpyrophosphate synthetase (PRPPS), EC 2.7.6.1
   ATP + Alpha-D-Ribose 5-phosphate ⇌ AMP + H+ + 5-Phospho-alpha-D-ribose 1-diphosphate  (cytosol)
   Genes: CHCC10675_ID_18_8

8. ATP phosphoribosyltransferase (ATPPRT), EC 2.4.2.17
   ATP + 5-Phospho-alpha-D-ribose 1-diphosphate → Diphosphate + 1-(5-Phosphoribosyl)-ATP  (cytosol)
   Genes: CHCC10675_ID_42_30

9. Phosphoribosyl-ATP pyrophosphatase (PRATPP), EC 3.6.1.31
   H2O + 1-(5-Phosphoribosyl)-ATP → H+ + Diphosphate + 1-(5-Phosphoribosyl)-AMP  (cytosol)
   Genes: CHCC10675_ID_42_22

Genes: CHCC10675_ID_42_30, CHCC10675_ID_42_29, CHCC10675_ID_42_21, CHCC10675_ID_42_32, CHCC10675_ID_42_23, CHCC10675_ID_42_25, CHCC10675_ID_42_27, CHCC10675_ID_42_22, CHCC10675_ID_42_24, CHCC10675_ID_18_8